One subsystem of Lactobacillus helveticus strain LMG 22464 (Tjmoutinho/Lactobacillus), a genome-scale metabolic model of Lactobacillus helveticus: 5 reactions and 7 genes.
The model file names no subsystems; reactions are grouped by the subsystem or pathway that their identifiers have in BiGG, VMH, KEGG or MetaCyc, so a group may be only a fragment of its pathway.

reaction | equation | compartment | EC | gene rule | PMID
(R)-Glycerate:NAD+ oxidoreductase | NAD + Glycerate <-> NADH + H+ + Tartronate semialdehyde | cytosol | 1.1.1.60 | (1587__SBML_DOT SBML_DOT__peg_._1179 or 1587__SBML_DOT SBML_DOT__peg_._666) or (1587__SBML_DOT SBML_DOT__peg_._1179 or 1587__SBML_DOT SBML_DOT__peg_._666) | -
(R)-Glycerate:NADP+ oxidoreductase | NADP + Glycerate <-> NADPH + H+ + Tartronate semialdehyde | cytosol | 1.1.1.60 | (1587__SBML_DOT SBML_DOT__peg_._1179 or 1587__SBML_DOT SBML_DOT__peg_._666) or (1587__SBML_DOT SBML_DOT__peg_._1179 or 1587__SBML_DOT SBML_DOT__peg_._666) | -
Glycolate:NADP+ oxidoreductase | NADP + Glycolate <-> NADPH + Glyoxalate + H+ | cytosol | 1.1.1.26, 1.1.1.79 | (1587__SBML_DOT SBML_DOT__peg_._396 or 1587__SBML_DOT SBML_DOT__peg_._397) and (1587__SBML_DOT SBML_DOT__peg_._396 or 1587__SBML_DOT SBML_DOT__peg_._397) | -
Glycolate:NAD+ oxidoreductase | NAD + Glycolate <-> NADH + Glyoxalate + H+ | cytosol | 1.1.1.26, 1.1.1.29, 1.1.99.14 | ((1587__SBML_DOT SBML_DOT__peg_._396 or 1587__SBML_DOT SBML_DOT__peg_._397) and (1587__SBML_DOT SBML_DOT__peg_._396 or 1587__SBML_DOT SBML_DOT__peg_._397)) or (1587__SBML_DOT SBML_DOT__peg_._396 or 1587__SBML_DOT SBML_DOT__peg_._397) | -
hydroxypyruvate carboxy-lyase (glycolaldehyde-forming) | H+ + Hydroxypyruvate <-> CO2 + Glycolaldehyde | cytosol | 4.1.1.40 | 1587__SBML_DOT SBML_DOT__peg_._1369 or 1587__SBML_DOT SBML_DOT__peg_._1875 | -

Subsystem: Glyoxylate and dicarboxylate metabolism